ABC transporters - Bifidobacterium breve UCC2003
KEGG pathway bbru02010
Organism: Bifidobacterium breve UCC2003 (Prokaryotes > Bacteria > Actinomycetota > Bifidobacterium)
Projected from a reference pathway through KEGG orthologs, so not all of it need apply to this organism.
Class: Environmental Information Processing > Membrane transport

Interactions and regulation (reference wiring, genes placed by orthology):
Key: -> activation, -| inhibition, => induced expression, =| repressed expression, --- binding, -+- dissociation, ..> indirect effect, -/- lost interaction, ... state change.
Orthophosphate is linked to the complex of pstB + pstA + pstC + pstS (relation type not given)
L-Glutamate is linked to the complex of gluA + gluD + gluC + gluB/Bbr_1131 [gluB] (relation type not given)
L-Cystine is linked to the complex of Bbr_1763 [tcyN] + Bbr_1761 [tcyM] + Bbr_1760 [tcyL] + Bbr_1759 [tcyK] (relation type not given)
Maltose/Maltodextrin is linked to Bbr_1890 [msmX] (relation type not given)
Galactose oligosaccharide/Cyclomaltodextrin/Maltodextrin is linked to the complex of Bbr_1890 [msmX] + malG + malC + malE (relation type not given)
L-Valine/L-Leucine/L-Isoleucine is linked to the complex of Bbr_1475 [livF] + Bbr_1476 [livG] + Bbr_1477 [livM] + Bbr_1478 [livH] + Bbr_1479 [livK] (relation type not given)
Melibiose/Raffinose/Isomaltotriose is linked to the complex of Bbr_1890 [msmX] + Bbr_1866 [msmF] (relation type not given)
Mannitol/D-Sorbitol is linked to Bbr_1890 [msmX] (relation type not given)
D-Methionine is linked to the complex of Bbr_0782 [metN] + Bbr_0783 [metI] + Bbr_0781 [metQ] (relation type not given)
Sucrose/Maltose/alpha,alpha-Trehalose is linked to Bbr_1890 [msmX] (relation type not given)
Aldotetraouronic acid is linked to the complex of Bbr_0304 [lplC] + Bbr_0303 [lplB] + Bbr_0305 [lplA] (relation type not given)
Oligopeptide is linked to the complex of oppD2 + oppC1 + oppB2 + dppA1/oppA2/Bbr_0939 [oppA] (relation type not given)
Glutathione is linked to the complex of oppD3 + oppC2 + oppB3 + oppA3 (relation type not given)
Cellobiose is linked to the complex of Bbr_1890 [msmX] + cldG + cldF + cldE (relation type not given)
Chitobiose is linked to the complex of Bbr_1145 [chiG] + Bbr_1146 [chiF] + Bbr_1147 [chiE] (relation type not given)
alpha-1,5-L-Arabinobiose/alpha-1,5-L-Arabinotriose/alpha-1,5-L-Arabinotetraose is linked to Bbr_1890 [msmX] (relation type not given)
Chitobiose is linked to Bbr_1890 [msmX] (relation type not given)
D-Glucose/D-Mannose is linked to Bbr_1890 [msmX] (relation type not given)
AI-2/D-Ribose/D-Xylose is linked to the complex of rbsA1/Bbr_1835 [rbsA] + rbsC1/Bbr_1834 [rbsC] + rbsB1/Bbr_1836 [rbsB] (relation type not given)
Biotin is linked to the complex of Bbr_0665 [bioM] + bioY (relation type not given)
Biotin is linked to the complex of cbiQ/Bbr_0677 [ecfT] + cbiO2 + bioY + cbiO1 (relation type not given)

Genes:
Bbr_1476: branched-chain amino acid transport system ATP-binding protein [K01995]
Bbr_1475: branched-chain amino acid transport system ATP-binding protein [K01996]
Bbr_1478: branched-chain amino acid transport system permease protein [K01997]
Bbr_1477: branched-chain amino acid transport system permease protein [K01998]
Bbr_1479: branched-chain amino acid transport system substrate-binding protein [K01999]
pstB (Bbr_1679): Phosphate transport ATP-binding protein pstB [K02036; EC 7.3.2.1]
pstC (Bbr_1681): phosphate transport system permease protein [K02037]
pstA (Bbr_1680): phosphate transport system permease protein [K02038]
pstS (Bbr_1682): phosphate transport system substrate-binding protein [K02040]
Bbr_0782: D-methionine transport system ATP-binding protein [K02071]
Bbr_0783: D-methionine transport system permease protein [K02072]
Bbr_0781: D-methionine transport system substrate-binding protein [K02073]
bioY (Bbr_1722): biotin transport system substrate-specific component [K03523]
rbsD1 (Bbr_1416): Ribose transport system permease protein rbsD [K06726; EC 5.4.99.62]
ftsX (Bbr_0517): cell division transport system permease protein [K09811]
ftsE (Bbr_0516): cell division transport system ATP-binding protein [K09812]
Bbr_1131: glutamate transport system substrate-binding protein [K10005]
gluB (Bbr_1345): glutamate transport system substrate-binding protein [K10005]
gluC (Bbr_1344): glutamate transport system permease protein [K10006]
gluD (Bbr_1343): glutamate transport system permease protein [K10007]
gluA (Bbr_1346): Glutamate transport ATP-binding protein gluA [K10008; EC 7.4.2.1]
Bbr_1890: multiple sugar transport system ATP-binding protein [K10112; EC 7.5.2.-]
Bbr_1866: Raffinose transport system permease protein [K10118]
cldE (Bbr_0106): cellobiose transport system substrate-binding protein [K10240]
cldF (Bbr_0107): cellobiose transport system permease protein [K10241]
cldG (Bbr_0108): cellobiose transport system permease protein [K10242]
rbsB1 (Bbr_1417): ribose transport system substrate-binding protein [K10439]
Bbr_1836: ribose transport system substrate-binding protein [K10439]
rbsC1 (Bbr_1418): ribose transport system permease protein [K10440]
Bbr_1834: ribose transport system permease protein [K10440]
rbsA1 (Bbr_1419): Ribose transport ATP-binding protein rbsA [K10441; EC 7.5.2.7]
Bbr_1835: ABC sugar transport system, ATP-binding protein [K10441; EC 7.5.2.7]
oppD2 (Bbr_1202): oligopeptide transport system ATP-binding protein [K10823, K15583]
oppA3 (Bbr_1814): glutathione transport system substrate-binding protein [K13889]
oppB3 (Bbr_1817): glutathione transport system permease protein [K13890]
oppC2 (Bbr_1816): glutathione transport system permease protein [K13891]
oppD3 (Bbr_1815): glutathione transport system ATP-binding protein [K13892]
dppA1 (Bbr_0560): oligopeptide transport system substrate-binding protein [K15580]
Bbr_0939: oligopeptide transport system substrate-binding protein [K15580]
oppA2 (Bbr_1205): oligopeptide transport system substrate-binding protein [K15580]
oppB2 (Bbr_1204): oligopeptide transport system permease protein [K15581]
oppC1 (Bbr_1203): oligopeptide transport system permease protein [K15582]
malE (Bbr_0118): arabinogalactan oligomer / maltooligosaccharide transport system substrate-binding protein [K15770]
malC (Bbr_0119): arabinogalactan oligomer / maltooligosaccharide transport system permease protein [K15771]
malG (Bbr_0120): arabinogalactan oligomer / maltooligosaccharide transport system permease protein [K15772]
Bbr_0415: ATP-binding cassette, subfamily C, bacterial CydCD [K16014]
Bbr_0665: biotin transport system ATP-binding protein [K16784; EC 7.6.2.-]
Bbr_0677: energy-coupling factor transport system permease protein [K16785]
cbiQ (Bbr_1430): energy-coupling factor transport system permease protein [K16785]
cbiO2 (Bbr_1429): energy-coupling factor transport system ATP-binding protein [K16786; EC 7.-.-.-]
cbiO1 (Bbr_1428): energy-coupling factor transport system ATP-binding protein [K16787; EC 7.-.-.-]
Bbr_1759: L-cystine transport system substrate-binding protein [K16957]
Bbr_1760: L-cystine transport system permease protein [K16958]
Bbr_1761: L-cystine transport system permease protein [K16959]
Bbr_1763: ATP-binding protein of ABC transporter system for amino acids [K16960; EC 7.4.2.1]
Bbr_1147: putative chitobiose transport system substrate-binding protein [K17244]
Bbr_1146: putative chitobiose transport system permease protein [K17245]
Bbr_1145: putative chitobiose transport system permease protein [K17246]
Bbr_0305: putative aldouronate transport system substrate-binding protein [K17318]
Bbr_0303: putative aldouronate transport system permease protein [K17319]
Bbr_0304: putative aldouronate transport system permease protein [K17320]
Bbr_1434: ATP-binding protein of ABC transporter system [K18887]
Bbr_1827: ATP-binding and permease protein of ABC transporter system [K18887]
bbmA (Bbr_1811): ATP-binding cassette, subfamily B, multidrug efflux pump [K18889]
bbmB (Bbr_1810): ATP-binding cassette, subfamily B, multidrug efflux pump [K18890]
